GintestinalisAssemblageBGS_B (maureencarey/paradigm): Fructose and mannose metabolism
Organism: an organism or community that the file does not name
3 reactions and 3 genes.
The model file names no subsystems; reactions are grouped by the subsystem or pathway that their identifiers have in BiGG, VMH, KEGG or MetaCyc, so a group may be only a fragment of its pathway.

1. D Fructose 1 phosphate D glyceraldehyde 3 phosphate lyase, EC 4.1.2.13
   D-Fructose 1-phosphate → Dihydroxyacetone phosphate + D-Glyceraldehyde  (cytosol)
   Genes: GSB_11043-t26_1-p1
   Rhea 30853, 30854; KEGG R02568; MetaNetX MNXR99460

2. Mannose 1 phosphate guanylyltransferase, EC 2.7.7.13
   GTP + H+ + D-Mannose 1-phosphate → GDP-D-mannose + Diphosphate  (cytosol)
   Genes: GSB_151388-t26_1-p1
   Rhea 15230, 15229; KEGG R00885; MetaNetX MNXR101375

3. D sorbitol reductase, EC 1.1.1.21
   D-Glucose + H+ + NADPH → NADP+ + D-Sorbitol  (cytosol)
   Genes: GSB_9008-t26_1-p1
   MetaNetX MNXR104286

Genes: GSB_11043-t26_1-p1, GSB_151388-t26_1-p1, GSB_9008-t26_1-p1